Nucleotide interconversion in Eubacterium rectale DSM 17629
Subsystem of AGORA2 Eubacterium rectale DSM 17629, a genome-scale metabolic model of Eubacterium rectale DSM 17629, version 2.01. It holds 38 reactions and 27 genes.

- AMP + ATP <-> 2 ADP in the cytosol. Adenylate Kinase (EC 2.7.4.3), encoded by 657318.4.939_17.peg. Rhea 12976; KEGG R00127; MetaNetX MNXR95450.
- AMP + dTTP <-> ADP + dTDP in the cytosol. adenylate kinase (dTTP), encoded by 657318.4.939_17.peg.
- AMP + triphosphate(5-) <-> ADP + Diphosphate in the cytosol. adenylate kinase (Inorganic triphosphate) (EC 2.7.4.3), encoded by EUR_00900. MetaNetX MNXR480.
- AMP + GTP <-> ADP + GDP in the cytosol. Adentylate Kinase (GTP) (EC 2.7.4.10, 2.7.4.4), encoded by 657318.4.939_17.peg. MetaNetX MNXR95452.
- ADPribose + Water -> AMP + 2 proton + alpha-D-Ribose 5-phosphate in the cytosol. ADPribose Diphosphatase (EC 3.6.1.13), encoded by EUR_17930 or EUR_24240. MetaNetX MNXR95480.
- L-aspartate + GTP + IMP -> N6-(1,2-Dicarboxyethyl)-AMP + GDP + 2 proton + hydrogenphosphate in the cytosol. Adenylosuccinate Synthase (EC 6.3.4.4), encoded by 657318.4.1653.peg or 657318.4.1926.peg. Rhea 15756; KEGG R01135; MetaNetX MNXR95495.
- Water + adenosine 3,5-bismonophosphate(4-) -> AMP + hydrogenphosphate in the cytosol. 3, 5-Bisphosphate Nucleotidase (EC 3.1.3.7, 3.1.3.97), no gene assigned. Rhea 10043; KEGG R00188; MetaNetX MNXR96321.
- ATP + Ammonium + UTP -> ADP + CTP + 2 proton + hydrogenphosphate in the cytosol. CTP Synthase (NH3) (EC 6.3.4.2), encoded by EUR_03120. Rhea 16600; KEGG R00571; MetaNetX MNXR96944.
- AMP + CTP <-> ADP + CDP in the cytosol. adenylate kinase (CTP), encoded by 657318.4.939_17.peg.
- ATP + CMP <-> ADP + CDP in the cytosol. Cytidylate Kinase (CMP) (EC 2.7.4.14, 2.7.4.25), encoded by EUR_09040 or EUR_12120 or EUR_30340 or EUR_02300 or EUR_13150. Rhea 11603; KEGG R00512; MetaNetX MNXR97047.
- CTP + Reduced thioredoxin -> dCTP + Water + Oxidized thioredoxin in the cytosol. ribonucleoside-triphosphate reductase (CTP) (EC 1.17.4.2), encoded by EUR_27310. KEGG R02022; MetaNetX MNXR104076.
- AMP + dCTP <-> ADP + dCDP in the cytosol. adenylate kinase (dCTP), encoded by 657318.4.939_17.peg.
- ATP + dCMP <-> ADP + dCDP in the cytosol. Cytidylate Kinase (dCMP) (EC 2.7.4.13, 2.7.4.14, 2.7.4.25), encoded by EUR_13150 or EUR_12120 or EUR_09040 or EUR_02300 or EUR_30340. Rhea 25097; KEGG R01665; MetaNetX MNXR97053.
- ATP + Cytidine -> ADP + CMP + proton in the cytosol. ATPcytidine 5-Phosphotransferase (EC 2.7.1.213, 2.7.1.48), encoded by EUR_27700. Rhea 24677; KEGG R00513; MetaNetX MNXR97041.
- Cytidine + GTP -> CMP + GDP + proton in the cytosol. cytidine kinase (GTP) (EC 2.7.1.213, 2.7.1.48), encoded by EUR_27700. Rhea 28165; KEGG R00517; MetaNetX MNXR97042.
- Cytidine + ITP(3-) -> CMP + proton + IDP(3-) in the cytosol. ITPcytidine 5-phosphotransferase (EC 2.7.4.14), encoded by EUR_30340 or EUR_02300 or EUR_09040 or EUR_12120 or EUR_13150. MetaNetX MNXR73711.
- Cytidine + UTP -> CMP + proton + UDP in the cytosol. UTPcytidine 5-phosphotransferase (EC 2.7.1.48), encoded by EUR_27700. MetaNetX MNXR73672.
- 2-deoxyadenosine + Water + proton -> Deoxyinosine + Ammonium in the cytosol. Deoxyadenosine Deaminase (EC 3.5.4.4), encoded by EUR_31920. Rhea 28193; KEGG R02556; MetaNetX MNXR97076.
- ATP + dGMP <-> ADP + dGDP in the cytosol. Deoxyguanylate Kinase (dGMP:ATP) (EC 2.7.4.12, 2.7.4.13, 2.7.4.8), encoded by EUR_10170 or EUR_05360 or EUR_12480. Rhea 12700; KEGG R02090; MetaNetX MNXR97320.
- AMP + dGTP <-> ADP + dGDP in the cytosol. adenylate kinase (dGTP), encoded by 657318.4.939_17.peg.
- Deoxyuridine + hydrogenphosphate <-> 2-Deoxy-D-ribose 1-phosphate + uracil in the cytosol. Deoxyuridine Phosphorylase (EC 2.4.2.1, 2.4.2.2, 2.4.2.3, 2.4.2.4), encoded by EUR_31940. Rhea 22827; KEGG R02484; MetaNetX MNXR97818.
- Water + Hypoxanthine + Nicotinamide adenine dinucleotide -> proton + Nicotinamide adenine dinucleotide - reduced + Xanthine in the cytosol. hypoxanthine dehydrogenase (EC 1.17.1.4), encoded by EUR_06060 or EUR_06040 or EUR_06050. Rhea 24673; KEGG R01768; MetaNetX MNXR100747.
- hydrogenphosphate + xanthosine <-> alpha-D-Ribose 1-phosphate + Xanthine in the cytosol. Purine-Nucleoside Phosphorylase (Xanthosine) (EC 2.4.2.-, 2.4.2.1), encoded by EUR_31940. Rhea 27641; KEGG R02297; MetaNetX MNXR103349.
- Adenosine + hydrogenphosphate <-> Adenine + alpha-D-Ribose 1-phosphate in the cytosol. Purine-Nucleoside Phosphorylase (Adenosine) (EC 2.4.2.1), encoded by EUR_31940. Rhea 27645; KEGG R01561; MetaNetX MNXR103343.
- Water + IMP + Nicotinamide adenine dinucleotide -> proton + Nicotinamide adenine dinucleotide - reduced + Xanthosine 5-phosphate in the cytosol. IMP Dehydrogenase (EC 1.1.1.205), encoded by 657318.4.3090_19.peg. Rhea 11711; KEGG R01130; MetaNetX MNXR100830.
- ATP + L-glutamine + Water + Xanthosine 5-phosphate -> AMP + L-glutamate + GMP + 2 proton + Diphosphate in the cytosol. GMP Synthase (EC 6.3.5.2), encoded by 657318.4.2434_17.peg. Rhea 11683; KEGG R01231; MetaNetX MNXR100384.
- ATP + GMP <-> ADP + GDP in the cytosol. Guanylate Kinase (GMP:ATP) (EC 2.7.4.8), encoded by EUR_10170 or EUR_05360 or EUR_12480. Rhea 20783; KEGG R00332; MetaNetX MNXR100144.
- dATP + GMP <-> dADP + GDP in the cytosol. guanylate kinase (GMPdATP) (EC 2.7.4.8), encoded by EUR_10170 or EUR_05360 or EUR_12480. MetaNetX MNXR69139.
- AMP + dATP <-> ADP + dADP in the cytosol. adenylate kinase (dATP), encoded by 657318.4.939_17.peg.
- ATP + dAMP(2-) <-> ADP + dADP in the cytosol. ATP:AMP Phosphotransferase Ec:2.7.4.11, encoded by EUR_00900. MetaNetX MNXR68634.
- ATP + Reduced thioredoxin -> dATP + Water + Oxidized thioredoxin in the cytosol. ribonucleoside-triphosphate reductase (ATP) (EC 1.17.4.2), encoded by EUR_27310. KEGG R02014; MetaNetX MNXR104070.
- GTP + Reduced thioredoxin -> dGTP + Water + Oxidized thioredoxin in the cytosol. ribonucleoside-triphosphate reductase (GTP) (EC 1.17.4.2), encoded by EUR_27310. KEGG R02020; MetaNetX MNXR104073.
- Reduced thioredoxin + UTP -> dUTP + Water + Oxidized thioredoxin in the cytosol. ribonucleoside-triphosphate reductase (UTP) (EC 1.17.4.2), encoded by EUR_27310. KEGG R02023; MetaNetX MNXR104079.
- AMP + dUTP <-> ADP + dUDP in the cytosol. adenylate kinase (dUTP), encoded by 657318.4.939_17.peg.
- ATP + proton + sulfate -> 5-adenylyl sulfate(2-) + Diphosphate in the cytosol. Sulfate Adenylyltransferase (EC 2.7.7.4), encoded by 657318.4.2507_10.peg or 657318.4.2508_9.peg. KEGG R00529; MetaNetX MNXR104240.
- dUMP + 5,10-Methylenetetrahydrofolate -> 7,8-Dihydrofolate + dTMP in the cytosol. Thymidylate Synthase (EC 2.1.1.45), encoded by 657318.4.2072_20.peg. KEGG R02101; MetaNetX MNXR104889.
- ATP + UMP <-> ADP + UDP in the cytosol. UMP Kinase (EC 2.7.4.14, 2.7.4.22, 2.7.4.4), no gene assigned. KEGG R00158; MetaNetX MNXR105118.
- AMP + UTP <-> ADP + UDP in the cytosol. Uridine triphosphate:AMP phosphotransferase (EC 2.7.4.10), encoded by 657318.4.939_17.peg. MetaNetX MNXR73615.

Genes: 657318.4.939_17.peg, EUR_00900, EUR_17930, EUR_24240, 657318.4.1653.peg, 657318.4.1926.peg, EUR_03120, EUR_27700, EUR_30340, EUR_02300, EUR_09040, EUR_12120, EUR_13150, EUR_31920, EUR_10170, EUR_05360, EUR_12480, EUR_31940, 657318.4.2434_17.peg, EUR_06060, EUR_06040, EUR_06050, 657318.4.3090_19.peg, EUR_27310, 657318.4.2507_10.peg, 657318.4.2508_9.peg, 657318.4.2072_20.peg